One subsystem of SRR9222262.asm1 (Gibbons-Lab/2021_microbiome_course_data), a genome-scale metabolic model of an organism or community that the file does not name: 5 reactions and 6 genes.
The model file names no subsystems; reactions are grouped by the subsystem or pathway that their identifiers have in BiGG, VMH, KEGG or MetaCyc, so a group may be only a fragment of its pathway.

reaction | equation | compartment | EC | gene rule | PMID
Acetyl-CoA synthase (propionate) | ATP + CoA + Propionate (n-C3:0) → AMP + Propanoyl-CoA + Diphosphate | cytosol | 6.2.1.17 | k141_77_186 | -
PACPT_1 | CoA + Propionyladenylate ⇌ AMP + Propanoyl-CoA | cytosol | - | k141_77_186 | -
Propionyl-CoA carboxylase | ATP + Bicarbonate + Propanoyl-CoA → ADP + H+ + (S)-Methylmalonyl-CoA + Phosphate | cytosol | 6.4.1.3 | k141_32_93 or k141_53_181 or k141_74_626 or (k141_14_27 and k141_74_625) | -
APAT_1 | ATP + Propionate (n-C3:0) ⇌ Propionyladenylate + Diphosphate | cytosol | - | k141_77_186 | -
(S)-Methylmalonate semialdehyde:NAD+ oxidoreductase (CoA-propanoylating) | CoA + (S)-Methylmalonate semialdehyde + NAD+ → CO2 + NADH + Propanoyl-CoA | cytosol | 1.2.1.27 | - | -

Genes: k141_77_186, k141_32_93, k141_53_181, k141_74_626, k141_14_27, k141_74_625

Subsystem: Propanoate metabolism